urea cycle in an organism or community that the file does not name
Subsystem of GCA_030296915.1 (dienerlab/2026_strain_course), a genome-scale metabolic model of an organism or community that the file does not name. It holds 5 reactions and 6 genes.

reaction | equation | compartment | EC | gene rule | PMID
rxn00113_c0: Carbon-dioxide:ammonia ligase (ADP-forming,carbamate-phosphorylating) | H2O + CO2 + NH3 + 2 ATP → Phosphate + 3 H+ + 2 ADP + Carbamoylphosphate | cytosol | 6.3.4.16 | AP028031_1_161 or AP028031_1_1733 | -
rxn01019_c0: Carbamoyl-phosphate:L-ornithine carbamoyltransferase | Carbamoylphosphate + Ornithine → Phosphate + H+ + Citrulline | cytosol | 2.1.3.3 | AP028031_1_258 | -
rxn01434_c0: L-Citrulline:L-aspartate ligase (AMP-forming) | ATP + L-Aspartate + Citrulline → PPi + 2 H+ + AMP + L-Argininosuccinate | cytosol | 6.3.4.5 | AP028031_1_1070 | -
rxn00802_c0: 2-(Nomega-L-arginino)succinate arginine-lyase (fumarate-forming) | L-Argininosuccinate ⇌ Fumarate + L-Arginine | cytosol | 4.3.2.1 | AP028031_1_1064 | -
rxn07456_c0: rxn07456 | NH3 + 2 ATP + H2CO3 → Phosphate + 2 H+ + 2 ADP + Carbamoylphosphate | cytosol | 6.3.5.5 | (AP028031_1_161 or AP028031_1_1733) and AP028031_1_1734 | -